One subsystem of Alcanivorax-pacificus (paromita98/RECONSTRUCTION-OF-GENOME-SCALE-METABOLIC-MODEL), a genome-scale metabolic model of Isoalcanivorax pacificus: 4 reactions and 2 genes.

- H2O + L-Methionine => NH3 + MTTL + 2-Oxobutyrate in the cytosol. L-methionine methanethiol-lyase (deaminating;2-oxobutanoate-forming) (EC 4.4.1.11), encoded by NZ_CP004387_1_1842771_1843877 or NZ_CP004387_1_3872890_3871643. KEGG R00654; MetaNetX MNXR101474.
- H2O + Selenomethionine <=> NH3 + 2-Oxobutyrate + Methaneselenol in the cytosol. Selenomethionine methanethiol-lyase (deaminating) (EC 4.4.1.11), encoded by NZ_CP004387_1_1842771_1843877 or NZ_CP004387_1_3872890_3871643. KEGG R04770; MetaNetX MNXR109104.
- L-Methionine <=> MTTL + 2-Aminobut-2-enoate in the cytosol. L-methionine methanethiol-lyase (EC 4.4.1.11), encoded by NZ_CP004387_1_1842771_1843877 or NZ_CP004387_1_3872890_3871643. KEGG R08635; MetaNetX MNXR112155.
- H2O + 2-Aminobut-2-enoate => NH3 + 2-Oxobutyrate in the cytosol. 2-Aminobut-2-enoate aminohydrolase (spontaneous) (EC 4.4.1.2), encoded by NZ_CP004387_1_1842771_1843877 or NZ_CP004387_1_3872890_3871643. KEGG R08637; MetaNetX MNXR112157.

Subsystem: seleno-amino acid detoxification and volatilization III